One subsystem of AGORA2 Acinetobacter baumannii AB TG27343, a genome-scale metabolic model of Acinetobacter baumannii AB TG27343, version 2.01: 3 reactions and 9 genes.

1. Superoxide Dismutase, EC 1.15.1.1
   2 H+ + 2 superoxide => Hydrogen peroxide + O2  (cytosol)
   Genes: (B785_RS0113865 or B785_RS0115500) or B785_RS0112730
   KEGG R00275; MetaNetX MNXR104498

2. hydrogen peroxide reductase (thioredoxin), EC 1.11.1.7
   Hydrogen peroxide + Reduced thioredoxin => 2 H2O + Oxidized thioredoxin  (cytosol)
   Genes: B785_RS0107380 or B785_RS0103115
   MetaNetX MNXR84323

3. Hydrogen-Peroxide:Hydrogen-Peroxide Oxidoreductase Ec:1.11.1.6
   2 Hydrogen peroxide => 2 H2O + O2  (cytosol)
   Genes: B785_RS0114655 or B785_RS0116630 or B785_RS0117315 or B785_RS0107825
   MetaNetX MNXR1045

Genes: B785_RS0113865, B785_RS0115500, B785_RS0112730, B785_RS0107380, B785_RS0103115, B785_RS0114655, B785_RS0116630, B785_RS0117315, B785_RS0107825

Subsystem: ROS detoxification